Cholesterol metabolism in Lachnoclostridium nov ERR2221158
Subsystem of AGORA2 Lachnoclostridium nov ERR2221158, a genome-scale metabolic model of Lachnoclostridium nov ERR2221158, version 2.01. It holds 4 reactions and 3 genes.
Reactions are grouped by the subsystem they have in other AGORA2 strains.

1. Dimethylallyltranstransferase (DMATT), EC 2.5.1.1
   Dimethylallyl diphosphate + Isopentenyl diphosphate → Geranyl diphosphate + Diphosphate  (cytoplasm)
   Genes: ERR2221158.contigs.RAST.CDS.3912 and unknown genes

2. Geranyltranstransferase (GRTT), EC 2.5.1.10
   Geranyl diphosphate + Isopentenyl diphosphate → Farnesyl diphosphate + Diphosphate  (cytoplasm)
   Genes: ERR2221158.contigs.RAST.CDS.3912 and unknown genes

3. Farnesyltranstransferase (FRTT), EC 2.5.1.29
   Farnesyl diphosphate + Isopentenyl diphosphate → 2-trans,6-trans,10-trans-geranylgeranyl diphosphate(3-) + Diphosphate  (cytoplasm)
   Genes: ERR2221158.contigs.RAST.CDS.2935

4. Farnesyltranstransferase (Trans, Trans, Cis-Geranylgeranyl Diphosphate-Generating) (FT), EC 2.5.1.-
   Farnesyl diphosphate + Isopentenyl diphosphate → Diphosphate + trans,trans,cis-Geranylgeranyl diphosphate  (cytoplasm)
   Genes: ERR2221158.contigs.RAST.CDS.5151

Genes: ERR2221158.contigs.RAST.CDS.3912, ERR2221158.contigs.RAST.CDS.2935, ERR2221158.contigs.RAST.CDS.5151